Alanine, aspartate and glutamate metabolism in Treponema pallidum subsp. pertenue
Subsystem of 168.12 (emmamglass/PATHGENN), a genome-scale metabolic model of Treponema pallidum subsp. pertenue. It holds 9 reactions and 9 genes.
The model file names no subsystems; reactions are grouped by the subsystem or pathway that their identifiers have in BiGG, VMH, KEGG or MetaCyc, so a group may be only a fragment of its pathway.
Identifiers like tpc:TPECDC2_0556 are KEGG genes, often of other species, which seem to stand in for this genome's matching genes.

reaction | equation | compartment | EC | gene rule | PMID
rxn00340_c: L-Aspartate:ammonia ligase (AMP-forming) | ATP + NH3 + L-Aspartate => L-Asparagine + PPi + AMP + 2 H+ | cytosol | 6.3.1.1, 6.3.5.4 | tpc:TPECDC2_0556 | -
rxn24177_c: 2-Oxosuccinamate amidohydrolase | 2-Oxosuccinamate + H2O <=> NH3 + Oxaloacetate | cytosol | 3.5.1.-, 3.5.1.3 | hgn:E6W36_08880 or cbe:Cbei_4352 | -
rxn30355_c: 2-oxoglutarate-glutamate aminotransferase | L-Aspartate + 2-Oxoglutarate <=> L-Glutamate + Oxaloacetate | cytosol | 2.6.1.1 | tpu:TPADAL_0223 | -
rxn32371_c: Glucosamine--Fructose-6-Phosphate Aminotransferase (Isomerizing) | L-Glutamine + D-fructose-6-phosphate <=> D-Glucosamine phosphate + L-Glutamate | cytosol | 2.6.1.16 | tpc:TPECDC2_0861 | -
rxn27889_c: GOGAT | NADP + 2 L-Glutamate <=> NADPH + 2-Oxoglutarate + L-Glutamine + H+ | cytosol | 1.4.1.13 | alq:C7Y71_011710 or tpc:TPECDC2_0735 | -
rxn31885_c: 2-Oxoglutaramate amidohydrolase | 2-Oxoglutaramate + H2O <=> NH3 + 2-Oxoglutarate | cytosol | 3.5.1.-, 3.5.1.111, 3.5.1.3 | hgn:E6W36_08880 or cbe:Cbei_4352 | -
rxn27887_c: Glutamate Dehydrogenase 2 | H2O + NADP + L-Glutamate <=> NADPH + NH3 + 2-Oxoglutarate + H+ | cytosol | 1.4.1.3, 1.4.1.4 | alq:C7Y71_011710 or tpc:TPECDC2_0735 | -
rxn30680_c: GLUN | H2O + L-Glutamine => NH3 + L-Glutamate | cytosol | 3.5.1.2, 3.5.1.38, 6.3.5.4 | haxi:HAALTHF_04080n or ctc:CTC_01706 | -
rxn00503_c: (S)-1-Pyrroline-5-Carboxylate:Nad+ Oxidoreductase | 1-Pyrroline-5-carboxylate + 2 H2O + NAD <=> NADH + L-Glutamate + H+ | cytosol | 1.5.1.12 | - | -

Genes: tpu:TPADAL_0223, tpc:TPECDC2_0861, tpc:TPECDC2_0556, hgn:E6W36_08880, cbe:Cbei_4352, alq:C7Y71_011710, tpc:TPECDC2_0735, haxi:HAALTHF_04080n, ctc:CTC_01706